2702.152 (emmamglass/bacterialvaginosis_interactions): Folate biosynthesis
Organism: Gardnerella vaginalis
8 reactions and 5 genes.
The model file names no subsystems; reactions are grouped by the subsystem or pathway that their identifiers have in BiGG, VMH, KEGG or MetaCyc, so a group may be only a fragment of its pathway.
Identifiers like gvh:HMPREF9231_1112 are KEGG genes, often of other species, which seem to stand in for this genome's matching genes.

reaction | equation | compartment | EC | gene rule | PMID
Dihydroneopterin Aldolase | Dihydroneopterin ⇌ Glycolaldehyde + 6-hydroxymethyl dihydropterin | cytosol | 4.1.2.25 | gvh:HMPREF9231_1112 | -
2-amino-4-hydroxy-6-hydroxymethyldihydropteridine diphosphokinase | 6-hydroxymethyl dihydropterin + ATP ⇌ 2-Amino-4-hydroxy-6-hydroxymethyl-7-8-dihydropteridinediphosphate + AMP + 2 H+ | cytosol | 2.7.6.3 | gvh:HMPREF9231_1112 | -
Aminodeoxychorismate Synthase | L-Glutamine + Chorismate ⇌ ADC + L-Glutamate | cytosol | 2.6.1.85 | hco:LOKO_02855 or rha:RHA1_ro06665 | -
7,8-dihydrofolate synthetase | Dihydropteroate + ATP + L-Glutamate → ADP + Phosphate + H+ + Dihydrofolate | cytosol | 6.3.2.12, 6.3.2.17 | gvg:HMPREF0421_21186 | -
Gtp 8,9-Hydrolase | H2O + GTP → Formamidopyrimidine nucleoside triphosphate + H+ | cytosol | 3.5.4.16 | ful:C4N20_06915 | -
Formamidopyrimidine Nucleoside Triphosphate Amidohydrolase | H2O + Formamidopyrimidine nucleoside triphosphate ⇌ Formate + 2,5-Diaminopyrimidine nucleoside triphosphate + H+ | cytosol | 3.5.4.16 | ful:C4N20_06915 | -
2,5-Diaminopyrimidine Nucleoside Triphosphate Mutase | 2,5-Diaminopyrimidine nucleoside triphosphate ⇌ 2,5-Diamino-6-(5'-triphosphoryl-3',4'-trihydroxy-2'-oxopentyl)- amino-4-oxopyrimidine | cytosol | 3.5.4.16 | ful:C4N20_06915 | -
2-Amino-4-Hydroxy-6-(Erythro-1,2,3-Trihydroxypropyl) Dihydropteridine Triphosphate Hydrolase | 2,5-Diamino-6-(5'-triphosphoryl-3',4'-trihydroxy-2'-oxopentyl)- amino-4-oxopyrimidine → 7,8-Dihydroneopterin 3'-triphosphate + H2O | cytosol | 3.5.4.16 | ful:C4N20_06915 | -